One subsystem of Generic genome-scale metabolic model of Homo sapiens (lalith747/se23ucab012-imat-metabolic-pipeline), a genome-scale metabolic model of Homo sapiens: 30 reactions and 13 genes.

- H2O + heparan sulfate proteoglycan → [protein]-L-serine + heparan sulfate, free chain in the lysosome. heparanase (heparan sulfate proteoglycan) (EC 3.2.1.166), encoded by HPSE2 or HPSE.
- H2O + heparan sulfate, free chain → H+ + heparan sulfate, degradation product 1 + sulfate in the lysosome. glucosamine (N-acetyl)-6-sulfatase (heparan sulfate, free chain) (EC 3.1.6.14), encoded by GNS.
- H2O + heparan sulfate, degradation product 1 → H+ + heparan sulfate, degradation product 2 + sulfate in the lysosome. N-sulfoglucosamine sulfohydrolase (heparan sulfate, degradation product 1) (EC 3.10.1.1), encoded by SGSH.
- acetyl-CoA [cytosol] + heparan sulfate, degradation product 2 [lysosome] → CoA [cytosol] + H+ [lysosome] + heparan sulfate, degradation product 3 [lysosome]. heparan-alpha-glucosaminide N-acetyltransferase (acetyl-CoA) (EC 2.3.1.78), encoded by HGSNAT.
- H2O + heparan sulfate, degradation product 3 → heparan sulfate, degradation product 4 + N-acetylglucosamine in the lysosome. N-acetyl-alpha-glucosaminidase (heparan sulfate, degradation product 3) (EC 3.2.1.50), encoded by NAGLU.
- H2O + heparan sulfate, degradation product 4 → heparan sulfate, degradation product 5 + L-iduronic acid in the lysosome. alpha-L-iduronidase (heparan sulfate, degradation product 4) (EC 3.2.1.76), encoded by IDUA.
- H2O + heparan sulfate, degradation product 5 → H+ + heparan sulfate, degradation product 6 + sulfate in the lysosome. glucosamine (N-acetyl)-6-sulfatase (heparan sulfate, degradation product 5) (EC 3.1.6.14), encoded by GNS.
- H2O + heparan sulfate, degradation product 6 → H+ + heparan sulfate, degradation product 7 + sulfate in the lysosome. N-sulfoglucosamine sulfohydrolase (heparan sulfate, degradation product 6) (EC 3.10.1.1), encoded by SGSH.
- acetyl-CoA [cytosol] + heparan sulfate, degradation product 7 [lysosome] → CoA [cytosol] + H+ [lysosome] + heparan sulfate, degradation product 8 [lysosome]. heparan-alpha-glucosaminide N-acetyltransferase (acetyl-CoA) (EC 2.3.1.78), encoded by HGSNAT.
- H2O + heparan sulfate, degradation product 8 → heparan sulfate, degradation product 9 + N-acetylglucosamine in the lysosome. N-acetyl-alpha-glucosaminidase (heparan sulfate, degradation product 8) (EC 3.2.1.50), encoded by NAGLU.
- H2O + heparan sulfate, degradation product 9 → glucuronate + heparan sulfate, degradation product 10 in the lysosome. beta-glucuronidase (heparan sulfate, degradation product 9) (EC 3.2.1.31), encoded by KL or GUSB.
- H2O + heparan sulfate, degradation product 10 → H+ + heparan sulfate, degradation product 11 + sulfate in the lysosome. heparan sulfate, degradation product 10 hydrolysis, no gene assigned.
- H2O + heparan sulfate, degradation product 11 → H+ + heparan sulfate, degradation product 12 + sulfate in the lysosome. glucosamine (N-acetyl)-6-sulfatase (heparan sulfate, degradation product 11) (EC 3.1.6.14), encoded by GNS.
- H2O + heparan sulfate, degradation product 12 → H+ + heparan sulfate, degradation product 13 + sulfate in the lysosome. N-sulfoglucosamine sulfohydrolase (heparan sulfate, degradation product 12) (EC 3.10.1.1), encoded by SGSH.
- acetyl-CoA [cytosol] + heparan sulfate, degradation product 13 [lysosome] → CoA [cytosol] + H+ [lysosome] + heparan sulfate, degradation product 14 [lysosome]. heparan-alpha-glucosaminide N-acetyltransferase (acetyl-CoA) (EC 2.3.1.78), encoded by HGSNAT.
- H2O + heparan sulfate, degradation product 14 → heparan sulfate, degradation product 15 + N-acetylglucosamine in the lysosome. N-acetyl-alpha-glucosaminidase (heparan sulfate, degradation product 14) (EC 3.2.1.50), encoded by NAGLU.
- H2O + heparan sulfate, degradation product 15 → H+ + heparan sulfate, degradation product 16 + sulfate in the lysosome. iduronate 2-sulfatase (heparan sulfate, degradation product 15) (EC 3.1.6.13), encoded by IDS.
- H2O + heparan sulfate, degradation product 16 → heparan sulfate, degradation product 17 + L-iduronic acid in the lysosome. alpha-L-iduronidase (heparan sulfate, degradation product 16) (EC 3.2.1.76), encoded by IDUA.
- H2O + heparan sulfate, degradation product 17 → H+ + heparan sulfate, degradation product 18 + sulfate in the lysosome. heparan sulfate, degradation product 17 hydrolysis, no gene assigned.
- H2O + heparan sulfate, degradation product 18 → H+ + heparan sulfate, degradation product 19 + sulfate in the lysosome. N-sulfoglucosamine sulfohydrolase (heparan sulfate, degradation product 18) (EC 3.10.1.1), encoded by SGSH.
- acetyl-CoA [cytosol] + heparan sulfate, degradation product 19 [lysosome] → CoA [cytosol] + H+ [lysosome] + heparan sulfate, degradation product 20 [lysosome]. heparan-alpha-glucosaminide N-acetyltransferase (acetyl-CoA) (EC 2.3.1.78), encoded by HGSNAT.
- H2O + heparan sulfate, degradation product 20 → heparan sulfate, degradation product 21 + N-acetylglucosamine in the lysosome. N-acetyl-alpha-glucosaminidase (heparan sulfate, degradation product 20) (EC 3.2.1.50), encoded by NAGLU.
- H2O + heparan sulfate, degradation product 21 → H+ + heparan sulfate, degradation product 22 + sulfate in the lysosome. iduronate 2-sulfatase (heparan sulfate, degradation product 21) (EC 3.1.6.13), encoded by IDS.
- H2O + heparan sulfate, degradation product 22 → heparan sulfate, degradation product 23 + L-iduronic acid in the lysosome. alpha-L-iduronidase (heparan sulfate, degradation product 22) (EC 3.2.1.76), encoded by IDUA.
- H2O + heparan sulfate, degradation product 23 → H+ + heparan sulfate, degradation product 24 + sulfate in the lysosome. heparan sulfate, degradation product 23 hydrolysis, no gene assigned.
- H2O + heparan sulfate, degradation product 24 → heparan sulfate, degradation product 25 + N-acetylglucosamine in the lysosome. N-acetyl-alpha-glucosaminidase (heparan sulfate, degradation product 24) (EC 3.2.1.50), encoded by NAGLU.
- 3 H2O + heparan sulfate, degradation product 25 → D-xylose + 2 galactose + glucuronate in the lysosome. heparan sulfate, degradation product 25 hydrolysis, no gene assigned.
- H2O + hyaluronate → glucuronate + hyaluronan degradation product 1 in the lysosome. beta-glucuronidase (hyaluronate) (EC 3.2.1.31), encoded by KL or GUSB.
- H2O + hyaluronan degradation product 1 → hyaluronan biosynthesis, precursor 1 + N-acetylglucosamine in the lysosome. beta-N-acetylhexosaminidase (hyaluronan degradation product 1) (EC 3.2.1.52), encoded by HEXB or HEXD or HEXA.
- 2 H2O + hyaluronan biosynthesis, precursor 1 → glucuronate + N-acetylglucosamine in the lysosome. glucuronidase beta (hyaluronan biosynthesis, precursor 1) (EC 3.2.1.31), encoded by GUSB.

Genes: HPSE2, HPSE, GNS, SGSH, HGSNAT, NAGLU, IDUA, KL, GUSB, IDS, HEXB, HEXD, HEXA

Subsystem: Heparan sulfate degradation